Terpenoid backbone biosynthesis in Arthrobacter chlorophenolicus (strain A6 / ATCC 700700 / DSM 12829 / JCM 12360)
Subsystem of Path2Models BMID000000141530, a genome-scale metabolic model of Arthrobacter chlorophenolicus (strain A6 / ATCC 700700 / DSM 12829 / JCM 12360). It holds 19 reactions and 25 genes.
The model assigns no subsystems; reactions are grouped by the KEGG pathway of their KEGG reaction, so a group may be only a fragment of its pathway. Arrows are two-way because the pipeline did not curate directions.

reaction | equation | compartment | EC | gene rule | PMID
Acetyl-CoA:acetyl-CoA C-acetyltransferase | CoA + acetoacetyl-CoA(4-) <=> 2 acetyl-CoA(4-) | intracellular | 2.3.1.16, 2.3.1.9 | Achl_0646 or Achl_1852 or Achl_1891 or Achl_2699 | -
1-Deoxy-D-xylulose-5-phosphate pyruvate-lyase (carboxylating) | H(+) + pyruvate + D-glyceraldehyde 3-phosphate <=> CO(2) + 1-deoxy-D-xylulose 5-phosphate(2-) | intracellular | 2.2.1.7 | Achl_1638 or MetaCyc_GH1A_1668_MONOMER | -
1-Deoxy-D-xylulose-5-phosphate isomeroreductase | H(+) + NADPH + 1-deoxy-D-xylulose 5-phosphate(2-) <=> 2-C-methyl-D-erythritol 4-phosphate(2-) + NADP(+) | intracellular | 1.1.1.267 | Achl_1411 or MetaCyc_GH1A_1437_MONOMER | -
CTP: 2-C-Methyl-D-erythritol 4-phosphate cytidylyltransferase | H(+) + diphosphate(3-) + 4-CDP-2-C-methyl-D-erythritol(2-) <=> H(+) + 2-C-methyl-D-erythritol 4-phosphate(2-) + CTP(3-) | intracellular | 2.7.7.60 | Achl_0853 or MetaCyc_GH1A_867_MONOMER | -
dimethyallyl diphosphate:NADP+ oxidoreductase | Dimethylallyl diphosphate + H2O + NADP(+) <=> H(+) + NADPH + 1-hydroxy-2-methyl-2-(E)-butenyl 4-diphosphate | intracellular | 1.17.1.2 | Achl_2548 or MetaCyc_GH1A_2600_MONOMER | -
(E)-4-hydroxy-3-methylbut-2-en-1-yl-diphosphate:oxidized ferredoxin oxidoreductase (hydrating) | H(+) + 2-C-methyl-D-erythritol 2,4-cyclic diphosphate(2-) + 2 reduced ferredoxin <=> 2 oxidized ferredoxin + H2O + 1-hydroxy-2-methyl-2-(E)-butenyl 4-diphosphate | intracellular | 1.17.7.1 | Achl_1416 or MetaCyc_GH1A_1442_MONOMER | -
R08210 | Dimethylallyl diphosphate + H2O + NAD(+) <=> H(+) + NADH(2-) + 1-hydroxy-2-methyl-2-(E)-butenyl 4-diphosphate | intracellular | 1.17.1.2 | Achl_2548 | -
isopentenyl-diphosphate:NAD(P)+ oxidoreductase | H2O + NADP(+) + Isopentenyl diphosphate <=> H(+) + NADPH + 1-hydroxy-2-methyl-2-(E)-butenyl 4-diphosphate | intracellular | 1.17.1.2 | Achl_2548 or MetaCyc_GH1A_2600_MONOMER | -
isopentenyl-diphosphate:NAD+ oxidoreductase | H2O + NAD(+) + Isopentenyl diphosphate <=> H(+) + NADH(2-) + 1-hydroxy-2-methyl-2-(E)-butenyl 4-diphosphate | intracellular | 1.17.1.2 | Achl_2548 | -
geranylgeranyl reductase | H(+) + Geranylgeranyl diphosphate + 3 NADPH <=> 3 NADP(+) + Phytyl diphosphate | intracellular | 1.3.1.83 | MetaCyc_GH1A_2883_MONOMER | -
ATP:4-(Cytidine 5'-diphospho)-2-C-methyl-D-erythritol 2-phosphotransferase | H(+) + 4-CDP-2-C-methyl-D-erythritol 2-phosphate + ADP <=> 4-CDP-2-C-methyl-D-erythritol(2-) + ATP | intracellular | 2.7.1.148 | Achl_1284 or MetaCyc_GH1A_1307_MONOMER | -
2-Phospho-4-(cytidine 5'-diphospho)-2-C-methyl-D-erythritol CMP-lyase (cyclizing) | 4-CDP-2-C-methyl-D-erythritol 2-phosphate <=> 2-C-methyl-D-erythritol 2,4-cyclic diphosphate(2-) + CMP | intracellular | 4.6.1.12 | Achl_0854 or MetaCyc_GH1A_868_MONOMER | -
Isopentenyl-diphosphate delta3-delta2-isomerase | Dimethylallyl diphosphate <=> Isopentenyl diphosphate | intracellular | 5.3.3.2 | - | -
GPPSYN-RXN | Dimethylallyl diphosphate + Isopentenyl diphosphate <=> Geranyl diphosphate + diphosphate(3-) | intracellular | 2.5.1.1, 2.5.1.10, 2.5.1.29 | Achl_1558 | -
Z-farnesyl diphosphate synthase | 3 H(+) + Geranyl diphosphate + Isopentenyl diphosphate <=> diphosphate(3-) + (2Z,6E)-Farnesyl diphosphate | intracellular | 2.5.1.68 | Achl_1244 | -
Geranyl-diphosphate:isopentenyl-diphosphate geranyltrans-transferase | Geranyl diphosphate + Isopentenyl diphosphate <=> diphosphate(3-) + Farnesyl diphosphate | intracellular | 2.5.1.1, 2.5.1.10, 2.5.1.29 | Achl_1558 | -
(2E,6E)-farnesyl-diphosphate:isopentenyl-diphosphate cistransferase (adding 8 isopentenyl units) | Farnesyl diphosphate + 8 Isopentenyl diphosphate <=> 8 diphosphate(3-) + Undecaprenyl diphosphate | intracellular | 2.5.1.31 | Achl_1961 or MetaCyc_GH1A_1267_MONOMER or MetaCyc_GH1A_1999_MONOMER | -
trans,trans-Farnesyl-diphosphate:isopentenyl-diphosphate farnesyltranstransferase | Farnesyl diphosphate + Isopentenyl diphosphate <=> diphosphate(3-) + Geranylgeranyl diphosphate | intracellular | 2.5.1.29 | Achl_1558 | -
(2E,6E)-farnesyl-diphosphate:isopentenyl-diphosphate farnesyltranstransferase (adding 4 isopentenyl units) | Farnesyl diphosphate + 4 Isopentenyl diphosphate <=> 4 diphosphate(3-) + all-trans-Heptaprenyl diphosphate | intracellular | 2.5.1.30 | Achl_2825 | -

Genes: Achl_0646, Achl_1852, Achl_1891, Achl_2699, Achl_1638, MetaCyc_GH1A_1668_MONOMER, Achl_1411, MetaCyc_GH1A_1437_MONOMER, Achl_0853, MetaCyc_GH1A_867_MONOMER, Achl_1284, MetaCyc_GH1A_1307_MONOMER, Achl_0854, MetaCyc_GH1A_868_MONOMER, Achl_1416, MetaCyc_GH1A_1442_MONOMER, Achl_2548, MetaCyc_GH1A_2600_MONOMER, Achl_1558, Achl_1244, Achl_1961, MetaCyc_GH1A_1267_MONOMER, MetaCyc_GH1A_1999_MONOMER, Achl_2825, MetaCyc_GH1A_2883_MONOMER